cardiolipin biosynthesis III in an organism or community that the file does not name
Subsystem of GCA_002925905.1 (dienerlab/2026_strain_course), a genome-scale metabolic model of an organism or community that the file does not name. It holds 33 reactions and 4 genes.

- Glycerol-3-phosphate + CDP-diacylglycerol <-> CMP + Phosphatidylglycerophosphate in the cytosol. CDPdiacylglycerol:sn-glycerol-3-phosphate 3-phosphatidyltransferase (EC 2.7.8.5), encoded by PRDB01000002_1_453. KEGG R01801; MetaNetX MNXR107179.
- H2O + Phosphatidylglycerophosphate -> Phosphate + H+ + Phosphatidylglycerol in the cytosol. Phosphatidylglycerophosphate phosphohydrolase (EC 3.1.3.27), encoded by PRDB01000010_1_62 or PRDB01000014_1_28 or PRDB01000021_1_41. KEGG R02029; MetaNetX MNXR107281.
- H2O + Phosphatidylglycerophosphate -> Phosphate + H+ + Phospatidylglycerol (Ecoli) in the cytosol. Phosphatidylglycerol phosphate phosphatase (Ecoli) (EC 3.1.3.27), encoded by PRDB01000010_1_62 or PRDB01000014_1_28 or PRDB01000021_1_41.
- Glycerol-3-phosphate + CDP-1,2-didodecanoylglycerol -> CMP + Phosphatidylglycerophosphate didodecanoyl in the cytosol. Phosphatidylglycerol synthase (n-C12:0) (EC 2.7.8.5), encoded by PRDB01000002_1_453.
- H2O + Phosphatidylglycerophosphate didodecanoyl -> Phosphate + H+ + Phosphatidylglycerol didodecanoyl in the cytosol. phosphatidylglycerol phosphate phosphatase (n-C14:0) (EC 3.1.3.27), encoded by PRDB01000010_1_62 or PRDB01000014_1_28 or PRDB01000021_1_41.
- Glycerol-3-phosphate + CDP-1,2-ditetradecanoylglycerol -> CMP + Phosphatidylglycerophosphate ditetradecanoyl in the cytosol. Phosphatidylglycerol synthase (n-C14:0) (EC 2.7.8.5), encoded by PRDB01000002_1_453.
- H2O + Phosphatidylglycerophosphate ditetradecanoyl -> Phosphate + H+ + Phosphatidylglycerol ditetradecanoyl in the cytosol. phosphatidylglycerol phosphate phosphatase (n-C14:0) (EC 3.1.3.27), encoded by PRDB01000010_1_62 or PRDB01000014_1_28 or PRDB01000021_1_41.
- Glycerol-3-phosphate + CDP-1,2-ditetradec-7-enoylglycerol -> CMP + Phosphatidylglycerophosphate ditetradec-7-enoyl in the cytosol. Phosphatidylglycerol synthase (n-C14:1) (EC 2.7.8.5), encoded by PRDB01000002_1_453.
- H2O + Phosphatidylglycerophosphate ditetradec-7-enoyl -> Phosphate + H+ + Phosphatidylglycerol ditetradec-7-enoyl in the cytosol. phosphatidylglycerol phosphate phosphatase (n-C14:1) (EC 3.1.3.27), encoded by PRDB01000010_1_62 or PRDB01000014_1_28 or PRDB01000021_1_41.
- Glycerol-3-phosphate + CDP-1,2-dihexadecanoylglycerol -> CMP + Phosphatidylglycerophosphate dihexadecanoyl in the cytosol. Phosphatidylglycerol synthase (n-C16:0) (EC 2.7.8.5), encoded by PRDB01000002_1_453.
- H2O + Phosphatidylglycerophosphate dihexadecanoyl -> Phosphate + H+ + Phosphatidylglycerol dihexadecanoyl in the cytosol. phosphatidylglycerol phosphate phosphatase (n-C16:0) (EC 3.1.3.27), encoded by PRDB01000010_1_62 or PRDB01000014_1_28 or PRDB01000021_1_41.
- Glycerol-3-phosphate + CDP-1,2-dihexadec-9-enoylglycerol -> CMP + Phosphatidylglycerophosphate dihexadec-9-enoyl in the cytosol. Phosphatidylglycerol synthase (n-C16:1) (EC 2.7.8.5), encoded by PRDB01000002_1_453.
- H2O + Phosphatidylglycerophosphate dihexadec-9-enoyl -> Phosphate + H+ + Phosphatidylglycerol dihexadec-9-enoyl in the cytosol. phosphatidylglycerol phosphate phosphatase (n-C16:1) (EC 3.1.3.27), encoded by PRDB01000010_1_62 or PRDB01000014_1_28 or PRDB01000021_1_41.
- Glycerol-3-phosphate + CDP-1,2-dioctadecanoylglycerol -> CMP + Phosphatidylglycerophosphate dioctadecanoyl in the cytosol. Phosphatidylglycerol synthase (n-C18:0) (EC 2.7.8.5), encoded by PRDB01000002_1_453.
- H2O + Phosphatidylglycerophosphate dioctadecanoyl -> Phosphate + H+ + Phosphatidylglycerol dioctadecanoyl in the cytosol. phosphatidylglycerol phosphate phosphatase (n-C18:0) (EC 3.1.3.27), encoded by PRDB01000010_1_62 or PRDB01000014_1_28 or PRDB01000021_1_41.
- Glycerol-3-phosphate + CDP-1,2-dioctadec-11-enoylglycerol -> CMP + Phosphatidylglycerophosphate dioctadec-11-enoyl in the cytosol. Phosphatidylglycerol synthase (n-C18:1) (EC 2.7.8.5), encoded by PRDB01000002_1_453.
- H2O + Phosphatidylglycerophosphate dioctadec-11-enoyl -> Phosphate + H+ + Phosphatidylglycerol dioctadec-11-enoyl in the cytosol. phosphatidylglycerol phosphate phosphatase (n-C18:1) (EC 3.1.3.27), encoded by PRDB01000010_1_62 or PRDB01000014_1_28 or PRDB01000021_1_41.
- Glycerol-3-phosphate + CDP-1,2-diisoheptadecanoylglycerol <-> CMP + Diisoheptadecanoylphosphatidylglycerophosphate in the cytosol. isoheptadecanoyl-CDPdiacylglycerol:sn-glycerol-3-phosphate 3-phosphatidyltransferase (EC 2.7.8.5), encoded by PRDB01000002_1_453.
- H2O + Diisoheptadecanoylphosphatidylglycerophosphate -> Phosphate + H+ + Diisoheptadecanoylphosphatidylglycerol in the cytosol. isoheptadecanoyl-Phosphatidylglycerophosphate phosphohydrolase (EC 3.1.3.27), encoded by PRDB01000010_1_62 or PRDB01000014_1_28 or PRDB01000021_1_41.
- Glycerol-3-phosphate + CDP-1,2-dianteisoheptadecanoylglycerol <-> CMP + Dianteisoheptadecanoylphosphatidylglycerophosphate in the cytosol. anteisoheptadecanoyl-CDPdiacylglycerol:sn-glycerol-3-phosphate 3-phosphatidyltransferase (EC 2.7.8.5), encoded by PRDB01000002_1_453.
- H2O + Dianteisoheptadecanoylphosphatidylglycerophosphate -> Phosphate + H+ + Dianteisoheptadecanoylphosphatidylglycerol in the cytosol. anteisoheptadecanoyl-Phosphatidylglycerophosphate phosphohydrolase (EC 3.1.3.27), encoded by PRDB01000010_1_62 or PRDB01000014_1_28 or PRDB01000021_1_41.
- Glycerol-3-phosphate + CDP-1,2-diisotetradecanoylglycerol <-> CMP + Diisotetradecanoylphosphatidylglycerophosphate in the cytosol. isotetradecanoyl-CDPdiacylglycerol:sn-glycerol-3-phosphate 3-phosphatidyltransferase (EC 2.7.8.5), encoded by PRDB01000002_1_453.
- H2O + Diisotetradecanoylphosphatidylglycerophosphate -> Phosphate + H+ + Diisotetradecanoylphosphatidylglycerol in the cytosol. isotetradecanoyl-Phosphatidylglycerophosphate phosphohydrolase (EC 3.1.3.27), encoded by PRDB01000010_1_62 or PRDB01000014_1_28 or PRDB01000021_1_41.
- Glycerol-3-phosphate + CDP-1,2-diisopentadecanoylglycerol <-> CMP + Diisopentadecanoylphosphatidylglycerophosphate in the cytosol. isopentadecanoyl-CDPdiacylglycerol:sn-glycerol-3-phosphate 3-phosphatidyltransferase (EC 2.7.8.5), encoded by PRDB01000002_1_453.
- H2O + Diisopentadecanoylphosphatidylglycerophosphate -> Phosphate + H+ + Diisopentadecanoylphosphatidylglycerol in the cytosol. isopentadecanoyl-Phosphatidylglycerophosphate phosphohydrolase (EC 3.1.3.27), encoded by PRDB01000010_1_62 or PRDB01000014_1_28 or PRDB01000021_1_41.
- Glycerol-3-phosphate + CDP-1,2-dianteisopentadecanoylglycerol <-> CMP + Dianteisopentadecanoylphosphatidylglycerophosphate in the cytosol. anteisopentadecanoyl-CDPdiacylglycerol:sn-glycerol-3-phosphate 3-phosphatidyltransferase (EC 2.7.8.5), encoded by PRDB01000002_1_453.
- H2O + Dianteisopentadecanoylphosphatidylglycerophosphate -> Phosphate + H+ + Dianteisopentadecanoylphosphatidylglycerol in the cytosol. anteisopentadecanoyl-Phosphatidylglycerophosphate phosphohydrolase (EC 3.1.3.27), encoded by PRDB01000010_1_62 or PRDB01000014_1_28 or PRDB01000021_1_41.
- Glycerol-3-phosphate + CDP-1,2-diisohexadecanoylglycerol <-> CMP + Diisohexadecanoylphosphatidylglycerophosphate in the cytosol. isohexadecanoyl-CDPdiacylglycerol:sn-glycerol-3-phosphate 3-phosphatidyltransferase (EC 2.7.8.5), encoded by PRDB01000002_1_453.
- H2O + Diisohexadecanoylphosphatidylglycerophosphate -> Phosphate + H+ + Diisohexadecanoylphosphatidylglycerol in the cytosol. isohexadecanoyl-Phosphatidylglycerophosphate phosphohydrolase (EC 3.1.3.27), encoded by PRDB01000010_1_62 or PRDB01000014_1_28 or PRDB01000021_1_41.
- H2O + phosphatidylglycerolphosphate (1-oleoyl, 2-palmitoyl) -> Phosphate + (2S)-2,3-dihydroxypropyl (2R)-2-(hexadecanoyloxy)-3-[(9Z)-octadec-9-enoyloxy]propyl phosphate in the cytosol. PGP phosphatase (EC 3.1.3.27), encoded by PRDB01000010_1_62 or PRDB01000014_1_28 or PRDB01000021_1_41.
- H2O + phosphatidylglycerolphosphate (1,2-di-stearoyl) -> Phosphate + phosphatidylglycerol (dioctadecanoyl, n-C18:0) in the cytosol. phosphatidylglycerol phosphatase (EC 3.1.3.27), encoded by PRDB01000010_1_62 or PRDB01000014_1_28 or PRDB01000021_1_41.
- H2O + 1,2-dipalmitoyl-phosphatidylglycerol-phosphate -> Phosphate + (2R)-2,3-bis(hexadecanoyloxy)propyl (2S)-2,3-dihydroxypropyl phosphate in the cytosol. phosphatidylglycerol phosphatase (EC 3.1.3.27), encoded by PRDB01000010_1_62 or PRDB01000014_1_28 or PRDB01000021_1_41.
- H2O + Phosphatidylglycerophosphate (dihexadec-9-enoyl, n-C16:1) -> Phosphate + phosphatidylglycerol (dihexadec-9-enoyl, n-C16:1) in the cytosol. phosphatidylglycerol phosphatase (EC 3.1.3.27), encoded by PRDB01000010_1_62 or PRDB01000014_1_28 or PRDB01000021_1_41.